One subsystem of GCA_013009555.1 (dienerlab/2026_strain_course), a genome-scale metabolic model of an organism or community that the file does not name: 3 reactions and 1 gene.

1. 3-oxoadipate:NAD+ oxidoreductase, EC 1.3.1.32
   H+ + NADH + Maleylacetate => NAD + 3-Oxoadipate  (cytosol)
   Genes: CP046176_1_517
   KEGG R02988; MetaNetX MNXR107871

2. 3-oxoadipate:NADP+ oxidoreductase, EC 1.3.1.32
   H+ + NADPH + Maleylacetate => NADP + 3-Oxoadipate  (cytosol)
   Genes: CP046176_1_517
   KEGG R02989; MetaNetX MNXR107872

3. maleylacetate reductase, EC 1.3.1.32
   H+ + NADH + 5-Methylmaleylacetate => NAD + 2-Methyl-3-oxoadipate  (cytosol)
   Genes: CP046176_1_517

Subsystem: pentachlorophenol degradation